Lactobacillus crispatus strain UMNLC1 (Tjmoutinho/Lactobacillus): Pyrimidine metabolism
Organism: Lactobacillus crispatus
36 reactions and 34 genes.
The model file names no subsystems; reactions are grouped by the subsystem or pathway that their identifiers have in BiGG, VMH, KEGG or MetaCyc, so a group may be only a fragment of its pathway.

reaction | equation | compartment | EC | gene rule | PMID
ATP:CMP phosphotransferase | ATP + CMP + H+ ⇌ ADP + CDP | cytosol | 2.7.4.14, 2.7.4.25 | 47770__SBML_DOTCSBML_DOT__peg_._2059 | -
2'-Deoxycytidine diphosphate:oxidized-thioredoxin 2'-oxidoreductase | CDP + trdrd → H2O + dCDP + trdox | cytosol | 1.17.4.1 | 47770__SBML_DOTCSBML_DOT__peg_._1924 and 47770__SBML_DOTCSBML_DOT__peg_._1925 | -
ATP:dCMP phosphotransferase | ATP + H+ + dCMP ⇌ ADP + dCDP | cytosol | 2.7.4.14, 2.7.4.25 | 47770__SBML_DOTCSBML_DOT__peg_._2059 | -
NADPH:oxidized-thioredoxin oxidoreductase | NADPH + H+ + trdox ⇌ NADP + trdrd | cytosol | 1.6.4.5, 1.8.1.9 | 47770__SBML_DOTCSBML_DOT__peg_._200 or 47770__SBML_DOTCSBML_DOT__peg_._888 | -
2'-Deoxyuridine 5'-triphosphate:oxydized-thioredoxin 2'-oxidoreductase | CTP + trdrd → H2O + dCTP + trdox | cytosol | 1.17.4.2 | 47770__SBML_DOTCSBML_DOT__peg_._367 | -
2'-Deoxyuridine 5'-triphosphate:oxydized-thioredoxin 2'-oxidoreductase | UTP + trdrd → H2O + dUTP + trdox | cytosol | 1.17.4.2 | 47770__SBML_DOTCSBML_DOT__peg_._367 | -
dUTP nucleotidohydrolase | H2O + dUTP → PPi + 2 H+ + dUMP | cytosol | 3.6.1.19, 3.6.1.23 | 47770__SBML_DOTCSBML_DOT__peg_._1033 or 47770__SBML_DOTCSBML_DOT__peg_._111 | -
ATP:deoxyuridine 5'-phosphotransferase | ATP + Deoxyuridine ⇌ ADP + H+ + dUMP | cytosol | 2.7.1.21 | 47770__SBML_DOTCSBML_DOT__peg_._975 | -
ATP:dUMP phosphotransferase | ATP + H+ + dUMP ⇌ ADP + dUDP | cytosol | 2.7.4.4, 2.7.4.9 | 47770__SBML_DOTCSBML_DOT__peg_._1521 | -
5,10-Methylenetetrahydrofolate:dUMP C-methyltransferase | 5-10-Methylenetetrahydrofolate + dUMP → dTMP + Dihydrofolate | cytosol | 2.1.1.45 | 47770__SBML_DOTCSBML_DOT__peg_._1242 | -
ATP:thymidine 5'-phosphotransferase | ATP + Thymidine ⇌ ADP + H+ + dTMP | cytosol | 2.7.1.21 | 47770__SBML_DOTCSBML_DOT__peg_._975 | -
ATP:dTMP phosphotransferase | ATP + H+ + dTMP ⇌ ADP + dTDP | cytosol | 2.7.4.12, 2.7.4.13, 2.7.4.9 | 47770__SBML_DOTCSBML_DOT__peg_._253 | -
2'-Deoxyuridine 5'-diphosphate:oxidized-thioredoxin 2'-oxidoreductase | UDP + trdrd → H2O + dUDP + trdox | cytosol | 1.17.4.1 | 47770__SBML_DOTCSBML_DOT__peg_._1924 and 47770__SBML_DOTCSBML_DOT__peg_._1925 | -
dCMP aminohydrolase | H2O + H+ + dCMP → NH3 + dUMP | cytosol | 3.5.4.12 | 47770__SBML_DOTCSBML_DOT__peg_._304 | -
Orotidine-5'-phosphate:diphosphate phospho-alpha-D-ribosyl-transferase | PRPP + Orotate → PPi + H+ + Orotidylic acid | cytosol | 2.4.2.10 | 47770__SBML_DOTCSBML_DOT__peg_._526 | -
orotidine-5'-phosphate carboxy-lyase (UMP-forming) | H+ + Orotidylic acid → CO2 + UMP | cytosol | 4.1.1.23 | 47770__SBML_DOTCSBML_DOT__peg_._527 | -
GTP:uridine 5'-phosphotransferase | GTP + Uridine ⇌ GDP + H+ + UMP | cytosol | 2.7.1.48 | 47770__SBML_DOTCSBML_DOT__peg_._88 | -
ATP:UMP phosphotransferase | ATP + H+ + UMP ⇌ ADP + UDP | cytosol | 2.7.4.14, 2.7.4.22, 2.7.4.4 | 47770__SBML_DOTCSBML_DOT__peg_._1059 or 47770__SBML_DOTCSBML_DOT__peg_._1521 | -
ATP:uridine 5'-phosphotransferase | ATP + Uridine ⇌ ADP + H+ + UMP | cytosol | 2.7.1.48 | 47770__SBML_DOTCSBML_DOT__peg_._88 | -
ITP:uridine 5'-phosphotransferase | ITP + Uridine ⇌ H+ + IDP + UMP | cytosol | 2.7.1.48 | 47770__SBML_DOTCSBML_DOT__peg_._88 | -
ITP:cytidine 5'-phosphotransferase | ITP + Cytidine ⇌ CMP + H+ + IDP | cytosol | 2.7.1.48 | 47770__SBML_DOTCSBML_DOT__peg_._2059 | -
(S)-Dihydroorotate amidohydrolase | H2O + S-Dihydroorotate ⇌ H+ + N-Carbamoyl-L-aspartate | cytosol | 3.5.2.3 | 47770__SBML_DOTCSBML_DOT__peg_._531 | -
GTP:cytidine 5'-phosphotransferase | GTP + Cytidine ⇌ GDP + CMP + H+ | cytosol | 2.7.1.-, 2.7.1.48 | 47770__SBML_DOTCSBML_DOT__peg_._88 | -
2',3'-Cyclic CMP 3'-nucleotidohydrolase | H2O + 2',3'-Cyclic CMP → H+ + 3'-CMP | cytosol | 3.1.4.16 | 47770__SBML_DOTCSBML_DOT__peg_._2072 | -
2',3'-Cyclic UMP 3'-nucleotidohydrolase | H2O + 2',3'-Cyclic UMP → H+ + 3'-UMP | cytosol | 3.1.4.16 | 47770__SBML_DOTCSBML_DOT__peg_._2072 | -
UTP:L-glutamine amido-ligase (ADP-forming) | H2O + ATP + L-Glutamine + UTP → ADP + Phosphate + L-Glutamate + CTP + 2 H+ | cytosol | 6.3.4.2 | 47770__SBML_DOTCSBML_DOT__peg_._285 | -
UTP:ammonia ligase(ADP-forming) | ATP + NH3 + UTP ⇌ ADP + Phosphate + CTP + 2 H+ | cytosol | 6.3.4.2 | 47770__SBML_DOTCSBML_DOT__peg_._285 | -
hydrogen-carbonate:L-glutamine amido-ligase (ADP-forming, carbamate-phosphorylating) | H2O + 2 ATP + L-Glutamine + H2CO3 → 2 ADP + Phosphate + L-Glutamate + 2 H+ + Carbamoylphosphate | cytosol | 6.3.5.5 | (47770__SBML_DOTCSBML_DOT__peg_._1635 or 47770__SBML_DOTCSBML_DOT__peg_._533) and (47770__SBML_DOTCSBML_DOT__peg_._1636 or 47770__SBML_DOTCSBML_DOT__peg_._532) | -
Carbamoyl-phosphate:L-aspartate carbamoyltransferase | L-Aspartate + Carbamoylphosphate → Phosphate + H+ + N-Carbamoyl-L-aspartate | cytosol | 2.1.3.2 | 47770__SBML_DOTCSBML_DOT__peg_._530 | -
ATP:cytidine 5'-phosphotransferase | ATP + Cytidine ⇌ ADP + CMP + H+ | cytosol | 2.7.1.-, 2.7.1.213, 2.7.1.48 | 47770__SBML_DOTCSBML_DOT__peg_._88 | -
UTP:cytidine 5'-phosphotransferase | UTP + Cytidine ⇌ UDP + CMP + H+ | cytosol | 2.7.1.48 | 47770__SBML_DOTCSBML_DOT__peg_._88 | -
Deoxycytidine aminohydrolase | H2O + H+ + Deoxycytidine → NH3 + Deoxyuridine | cytosol | 3.5.4.14, 3.5.4.5 | 47770__SBML_DOTCSBML_DOT__peg_._1528 | -
Cytidine aminohydrolase | H2O + H+ + Cytidine → NH3 + Uridine | cytosol | 3.5.4.5 | 47770__SBML_DOTCSBML_DOT__peg_._1528 | -
Uridine:phosphate alpha-D-ribosyltransferase | Phosphate + Uridine ⇌ Uracil + Ribose 1-phosphate | cytosol | 2.4.2.2, 2.4.2.3 | 47770__SBML_DOTCSBML_DOT__peg_._1849 or 47770__SBML_DOTCSBML_DOT__peg_._1850 | -
uracil hydro-lyase (adding D-ribose 5-phosphate;pseudouridine-5'-phosphate-forming) | Uracil + ribose-5-phosphate → H2O + Pseudouridine 5'-phosphate | cytosol | 3.2.-.-, 4.2.1.70 | 47770__SBML_DOTCSBML_DOT__peg_._1573 and 47770__SBML_DOTCSBML_DOT__peg_._1637 and 47770__SBML_DOTCSBML_DOT__peg_._2062 | -
UMP:diphosphate phospho-alpha-D-ribosyltransferase | Uracil + PRPP → PPi + H+ + UMP | cytosol | 2.4.2.9 | (47770__SBML_DOTCSBML_DOT__peg_._107 or 47770__SBML_DOTCSBML_DOT__peg_._529) and 47770__SBML_DOTCSBML_DOT__peg_._979 | -

Genes: 47770__SBML_DOTCSBML_DOT__peg_._2059, 47770__SBML_DOTCSBML_DOT__peg_._367, 47770__SBML_DOTCSBML_DOT__peg_._527, 47770__SBML_DOTCSBML_DOT__peg_._304, 47770__SBML_DOTCSBML_DOT__peg_._526, 47770__SBML_DOTCSBML_DOT__peg_._531, 47770__SBML_DOTCSBML_DOT__peg_._88, 47770__SBML_DOTCSBML_DOT__peg_._2072, 47770__SBML_DOTCSBML_DOT__peg_._975, 47770__SBML_DOTCSBML_DOT__peg_._1573, 47770__SBML_DOTCSBML_DOT__peg_._1637, 47770__SBML_DOTCSBML_DOT__peg_._2062, 47770__SBML_DOTCSBML_DOT__peg_._107, 47770__SBML_DOTCSBML_DOT__peg_._529, 47770__SBML_DOTCSBML_DOT__peg_._979, 47770__SBML_DOTCSBML_DOT__peg_._285, 47770__SBML_DOTCSBML_DOT__peg_._530, 47770__SBML_DOTCSBML_DOT__peg_._1635, 47770__SBML_DOTCSBML_DOT__peg_._533, 47770__SBML_DOTCSBML_DOT__peg_._1636, 47770__SBML_DOTCSBML_DOT__peg_._532, 47770__SBML_DOTCSBML_DOT__peg_._1849, 47770__SBML_DOTCSBML_DOT__peg_._1850, 47770__SBML_DOTCSBML_DOT__peg_._1521, 47770__SBML_DOTCSBML_DOT__peg_._1528, 47770__SBML_DOTCSBML_DOT__peg_._1924, 47770__SBML_DOTCSBML_DOT__peg_._1925, 47770__SBML_DOTCSBML_DOT__peg_._1059, 47770__SBML_DOTCSBML_DOT__peg_._1033, 47770__SBML_DOTCSBML_DOT__peg_._111, 47770__SBML_DOTCSBML_DOT__peg_._253, 47770__SBML_DOTCSBML_DOT__peg_._200, 47770__SBML_DOTCSBML_DOT__peg_._888, 47770__SBML_DOTCSBML_DOT__peg_._1242